Alternate Carbon, Levulinate Metabolism in an organism or community that the file does not name
Subsystem of Caulo (uditakankananonononono/mega27-02-virtual-cell), a genome-scale metabolic model of an organism or community that the file does not name. It holds 7 reactions and 2 genes.
The model file names no subsystems; reactions are grouped by the subsystem or pathway that their identifiers have in BiGG, VMH, KEGG or MetaCyc, so a group may be only a fragment of its pathway.

1. Levulinate CoA ligase (LEVUACOAL)
   4 Oxopentanoate + ATP + CoA -> 4 Oxopentanoyl CoA + AMP + Diphosphate  (cytosol)

2. 4 Oxopentanoyl CoA 4 dehydrogenase (NAD) (4OXPTCOADHx)
   4 Oxopentanoyl CoA + H+ + NADH -> 4 Hydroxypentanoyl CoA + NAD+  (cytosol)
   Genes: CCNA_01345

3. 4 Hydroxypentanoyl CoA kinase (4HPTNCOAK)
   4 Hydroxypentanoyl CoA + ATP -> 4 Phosphooxypentanoyl CoA + ADP + H+  (cytosol)
   Genes: CCNA_01503

4. 4 (Phosphooxy pentanoyl CoA mutase (4POPCOAM)
   4 Phosphooxypentanoyl CoA -> 3 Pentenoyl CoA + Phosphate  (cytosol)

5. 4 (Phosphooxy pentanoyl CoA mutase (4POPCOAM2)
   3 Pentenoyl CoA <-> 2 Pentenoyl CoA  (cytosol)

6. 4 (Phosphooxy pentanoyl CoA mutase (4POPCOAM3)
   2 Pentenoyl CoA + H2O -> 3-Hydroxypentoyl-CoA  (cytosol)

7. 4 Oxopentanoyl CoA 4 dehydrogenase (NADP) (4OXPTCOADHy)
   4 Oxopentanoyl CoA + H+ + NADPH -> 4 Hydroxypentanoyl CoA + NADP+  (cytosol)
   Genes: CCNA_01345

Genes: CCNA_01503, CCNA_01345